A KEGG organism pathway
Organism: Candidatus Profftella armatura (Diaphorina cf. continua) (Prokaryotes > Bacteria > Betaproteobacteria > Profftella)
Projected from a reference pathway through KEGG orthologs, so not all of it need apply to this organism.
Only part of this genome's gene assignments is listed here.

## Reaction sequence 1
(1) ADP => dADP. dADP + Thioredoxin disulfide + H2O <=> Thioredoxin + ADP (R02017, EC 1.17.4.1). Catalysed by ribonucleoside-diphosphate reductase alpha chain: PADco_0570; ribonucleoside-diphosphate reductase beta chain: nrdB (PADco_0560).
(2) dADP <=> dATP. ATP + dADP <=> ADP + dATP (R01137, EC 2.7.4.6). Catalysed by nucleoside-diphosphate kinase: ndk (PADco_0840).
(3) New starting compound: GDP => dGDP. dGDP + Thioredoxin disulfide + H2O <=> GDP + Thioredoxin (R02019, EC 1.17.4.1). Catalysed by ribonucleoside-diphosphate reductase alpha chain: PADco_0570; ribonucleoside-diphosphate reductase beta chain: nrdB.
(4) dGDP <=> dGTP. ATP + dGDP <=> ADP + dGTP (R01857, EC 2.7.4.6). Catalysed by nucleoside-diphosphate kinase: ndk.
(5) New starting compound: CDP => dCDP. dCDP + Thioredoxin disulfide + H2O <=> Thioredoxin + CDP (R02024, EC 1.17.4.1). Catalysed by ribonucleoside-diphosphate reductase alpha chain: PADco_0570; ribonucleoside-diphosphate reductase beta chain: nrdB.
(6) dCDP <=> dCTP. ATP + dCDP <=> ADP + dCTP (R02326, EC 2.7.4.6). Catalysed by nucleoside-diphosphate kinase: ndk.
(7) New starting compound: UDP <=> dUDP. dUDP + Thioredoxin disulfide + H2O <=> Thioredoxin + UDP (R02018, EC 1.17.4.1). Catalysed by ribonucleoside-diphosphate reductase alpha chain: PADco_0570; ribonucleoside-diphosphate reductase beta chain: nrdB.
(8) dUDP <=> dUTP. ATP + dUDP <=> ADP + dUTP (R02331, EC 2.7.4.6). Catalysed by nucleoside-diphosphate kinase: ndk.

## Reaction sequence 2 (genes listed for only part of it)
(1) UDP <=> dUDP. Reaction R02018 (PADco_0570, nrdB), as in step 7 of reaction sequence 1.
(2) dUDP <=> dUTP. Reaction R02331 (ndk), as in step 8 of reaction sequence 1.
(3) dUTP => dUMP. Reaction R02100.
(4) dUMP => dTMP. dUMP + 5,10-Methylenetetrahydrofolate <=> Dihydrofolate + dTMP (R02101, EC 2.1.1.45). Catalysed by thymidylate synthase: thyA (PADco_1390).
(5) dTMP => dTDP. ATP + dTMP <=> ADP + dTDP (R02094, EC 2.7.4.9). Catalysed by dTMP kinase: tmk (PADco_3120).
(6) dTDP <=> dTTP. ATP + dTDP <=> ADP + dTTP (R02093, EC 2.7.4.6). Catalysed by nucleoside-diphosphate kinase: ndk.

## Reaction sequence 3 (genes listed for only part of it)
(1) UMP <=> UDP. ATP + UMP <=> ADP + UDP (R00158, EC 2.7.4.22). Catalysed by uridylate kinase: pyrH (PADco_3170).
(2) UDP <=> UTP. ATP + UDP <=> ADP + UTP (R00156, EC 2.7.4.6). Catalysed by nucleoside-diphosphate kinase: ndk.
(3) UTP => CTP. Reaction R00571 or R00573.
(4) CTP <=> CDP. ATP + CDP <=> ADP + CTP (R00570, EC 2.7.4.6). Catalysed by nucleoside-diphosphate kinase: ndk.

## Reaction sequence 4 (genes listed for only part of it)
(1) IMP => N6-(1,2-Dicarboxyethyl)-AMP. Reaction R01135.
(2) N6-(1,2-Dicarboxyethyl)-AMP => AMP. Reaction R01083.
(3) AMP <=> ADP. ATP + AMP <=> 2 ADP (R00127, EC 2.7.4.3). Catalysed by adenylate kinase: adk (PADco_2360).
(4) ADP <=> ATP. ATP + NDP <=> ADP + Nucleoside triphosphate (R00331, EC 2.7.4.6). Catalysed by nucleoside-diphosphate kinase: ndk.

## Reaction sequence 5 (genes listed for only part of it)
(1) IMP => Xanthosine 5'-phosphate. Reaction R01130.
(2) Xanthosine 5'-phosphate => GMP. Reaction R01230 or R01231.
(3) GMP <=> GDP. ATP + GMP <=> ADP + GDP (R00332, EC 2.7.4.8). Catalysed by guanylate kinase: gmk (PADco_1660).
(4) GDP <=> GTP. ATP + GDP <=> ADP + GTP (R00330, EC 2.7.4.6). Catalysed by nucleoside-diphosphate kinase: ndk.

## Further reactions
  dGMP <=> dGDP. ATP + dGMP <=> ADP + dGDP (R02090, EC 2.7.4.8). Catalysed by guanylate kinase: gmk.
  CMP <=> CDP. ATP + CMP <=> ADP + CDP (R00512, EC 2.7.4.25). Catalysed by CMP/dCMP kinase: cmk (PADco_2570).
  dUMP => dUDP. ATP + dUMP <=> ADP + dUDP (R02098, EC 2.7.4.9). Catalysed by dTMP kinase: tmk.
  dCMP <=> dCDP. ATP + dCMP <=> ADP + dCDP (R01665, EC 2.7.4.25). Catalysed by CMP/dCMP kinase: cmk.
  dCTP => dUTP. dCTP + H2O <=> dUTP + Ammonia (R02325, EC 3.5.4.13). Catalysed by dCTP deaminase: dcd (PADco_2810).
  Adenosine <=> AMP. ATP + Adenosine <=> ADP + AMP (R00185, EC 2.7.1.20). Catalysed by adenosine kinase: pfkB (PADco_0550).
  dIDP <=> dITP. ATP + dIDP <=> ADP + dITP (R03530, EC 2.7.4.6). Catalysed by nucleoside-diphosphate kinase: ndk.
  IDP <=> ITP. ATP + IDP <=> ADP + ITP (R00722, EC 2.7.4.6). Catalysed by nucleoside-diphosphate kinase: ndk.
  dAMP <=> dADP. ATP + dAMP <=> ADP + dADP (R01547, EC 2.7.4.3). Catalysed by adenylate kinase: adk.

This pathway is Nucleotide metabolism - Candidatus Profftella armatura (Diaphorina cf. continua).
KEGG pathway parm01232
Class: Pathway map

## Modules complete in this genome
  Deoxyribonucleotide biosynthesis, ADP/GDP/CDP/UDP => dATP/dGTP/dCTP/dUTP (M00053)
